Skeletal Muscle ['T1(81384)'] (ACabbia/tissueModels-distance): Alanine and Aspartate Metabolism
Organism: an organism or community that the file does not name
9 reactions and 11 genes.
The model file names no subsystems; reactions are grouped by the subsystem or pathway that their identifiers have in BiGG, VMH, KEGG or MetaCyc, so a group may be only a fragment of its pathway.

- L-alanine + glyoxylate -> glycine + pyruvate in the mitochondrion. alanine-glyoxylate transaminase (irreversible), mitochondrial (EC 2.6.1.44), encoded by HGNC:14404 or HGNC:14412.
- L-alanine + glyoxylate -> glycine + pyruvate in the peroxisome. alanine-glyoxylate transaminase (irreversible), (peroxisomal) (EC 2.6.1.44), encoded by HGNC:341.
- L-asparagine + H2O -> L-aspartate(1-) + ammonium in the mitochondrion. L-asparaginase (mitochondrial) (EC 3.5.1.1, 3.5.1.38, 3.5.5.4), encoded by HGNC:16448.
- acetyl-CoA(4-) + L-aspartate(1-) -> N-acetyl-L-aspartate(2-) + coenzyme A(4-) + H+ in the mitochondrion. aspartate N-acetyltransferase, mitochondrial (EC 2.3.1.17), no gene assigned.
- 2-oxoglutarate(2-) + L-aspartate(1-) <-> L-glutamate(1-) + oxaloacetate(2-) in the mitochondrion. aspartate transaminase (EC 2.6.1.1), encoded by HGNC:4433.
- N-acetyl-L-aspartate(2-) + H2O -> acetate + L-aspartate(1-) in the cytoplasm. N-Acetyl-L-aspartate amidohydrolase (EC 3.5.1.14, 3.5.1.15), encoded by HGNC:24104 or HGNC:756.
- 2-oxoglutarate(2-) + L-aspartate(1-) <-> L-glutamate(1-) + oxaloacetate(2-) in the cytoplasm. aspartate transaminase (EC 2.6.1.1), encoded by HGNC:4432.
- 2-oxoglutarate(2-) + L-alanine <-> L-glutamate(1-) + pyruvate in the cytoplasm. L-alanine transaminase (EC 2.6.1.2), encoded by HGNC:18062 or HGNC:4552.
- 2-oxoglutaramate + H2O -> 2-oxoglutarate(2-) + ammonium in the cytoplasm. 2-Oxoglutaramate amidohydrolase Glutamate metabolism EC:3.5.1.3 (EC 3.5.1.111), encoded by HGNC:29878.

Genes: HGNC:14404, HGNC:14412, HGNC:341, HGNC:18062, HGNC:4552, HGNC:16448, HGNC:4432, HGNC:4433, HGNC:24104, HGNC:756, HGNC:29878